One subsystem of AGORA2 Escherichia coli KTE158, a genome-scale metabolic model of Escherichia coli KTE158, version 2.01: 13 reactions and 14 genes.

1. adenylsuccinate lyase, EC 4.3.2.2
   N6-(1,2-Dicarboxyethyl)-AMP <=> AMP + Fumarate  (cytosol)
   Genes: (WP_000423742.1 or A31C_RS13870) or (WP_000423742.1 or A31C_RS13870)
   Rhea 16856; KEGG R01083; MetaNetX MNXR95493

2. adenylosuccinate lyase, EC 4.3.2.2
   (S)-2-[5-Amino-1-(5-phospho-D-ribosyl)imidazole-4-carboxamido]succinate <=> 5-Amino-1-(5-Phospho-D-ribosyl)imidazole-4-carboxamide + Fumarate  (cytosol)
   Genes: (A31C_RS13870 or WP_000423742.1) or (A31C_RS13870 or WP_000423742.1)
   MetaNetX MNXR95494

3. Phosphoribosylaminoimidazolecarboxamide Formyltransferase, EC 2.1.2.3
   10-Formyltetrahydrofolate + 5-Amino-1-(5-Phospho-D-ribosyl)imidazole-4-carboxamide <=> 5-Formamido-1-(5-phospho-D-ribosyl)imidazole-4-carboxamide + 5,6,7,8-Tetrahydrofolate  (cytosol)
   Genes: 1182731.3.160_12.peg
   Rhea 22195; KEGG R04560; MetaNetX MNXR95639

4. IMP Cyclohydrolase, EC 2.1.2.3, 3.5.4.10
   Water + IMP <=> 5-Formamido-1-(5-phospho-D-ribosyl)imidazole-4-carboxamide  (cytosol)
   Genes: 1182731.3.160_12.peg
   Rhea 18448; KEGG R01127; MetaNetX MNXR100783

5. Glutamine Phosphoribosyldiphosphate Amidotransferase, EC 2.4.2.14
   L-glutamine + Water + 5-Phospho-alpha-D-ribose 1-diphosphate => L-glutamate + Diphosphate + 5-Phospho-beta-D-ribosylamine  (cytosol)
   Genes: 1182731.3.3168.peg
   Rhea 14908; KEGG R01072; MetaNetX MNXR100287

6. phosphoribosylglycinamide synthetase, EC 6.3.4.13
   ATP + Glycine + 5-Phospho-beta-D-ribosylamine => ADP + N1-(5-Phospho-D-ribosyl)glycinamide + proton + hydrogenphosphate  (cytosol)
   Genes: 1182731.3.159.peg
   MetaNetX MNXR69784

7. phosphoribosylglycinamide formyltransferase, irreversible, EC 2.1.2.2
   10-Formyltetrahydrofolate + N1-(5-Phospho-D-ribosyl)glycinamide => N2-Formyl-N1-(5-phospho-D-ribosyl)glycinamide + proton + 5,6,7,8-Tetrahydrofolate  (cytosol)
   Genes: 1182731.3.2663_4.peg or 1182731.3.3331_3.peg
   MetaNetX MNXR2551

8. Phosphoribosylformylglycinamidine Synthase, EC 6.3.5.3
   ATP + N2-Formyl-N1-(5-phospho-D-ribosyl)glycinamide + L-glutamine + Water => ADP + 2-(Formamido)-N1-(5-phospho-D-ribosyl)acetamidine + L-glutamate + proton + hydrogenphosphate  (cytosol)
   Genes: 1182731.3.3397_5_6.peg or 1182731.3.3397_5_6.peg
   MetaNetX MNXR103165

9. phosphoribosylaminoimidazole synthase, EC 6.3.3.1
   ATP + 2-(Formamido)-N1-(5-phospho-D-ribosyl)acetamidine => ADP + 5-amino-1-(5-phospho-D-ribosyl)imidazole + 2 proton + hydrogenphosphate  (cytosol)
   Genes: 1182731.3.3330_8.peg
   MetaNetX MNXR103157

10. Phosphoribosylaminoimidazole carboxylase, EC 4.1.1.21
   5-amino-1-(5-phospho-D-ribosyl)imidazole + ATP + Bicarbonate => 5-amino-1-(5-phospho-D-ribosyl)imidazole-4-carboxylate + ADP + proton + hydrogenphosphate  (cytosol)
   Genes: 1182731.3.1198_9.peg
   MetaNetX MNXR79878

11. phosphoribosylaminoimidazolesuccinocarboxamide synthase, EC 6.3.2.6
   5-amino-1-(5-phospho-D-ribosyl)imidazole-4-carboxylate + L-aspartate + ATP => (S)-2-[5-Amino-1-(5-phospho-D-ribosyl)imidazole-4-carboxamido]succinate + ADP + proton + hydrogenphosphate  (cytosol)
   Genes: 1182731.3.3307_10.peg
   MetaNetX MNXR103158

12. GAR transformylase-T, EC 2.1.2.-
   ATP + Formate + N1-(5-Phospho-D-ribosyl)glycinamide => ADP + N2-Formyl-N1-(5-phospho-D-ribosyl)glycinamide + proton + hydrogenphosphate  (cytosol)
   Genes: WP_000173461.1 or A31C_RS10185
   MetaNetX MNXR2552

13. Insosine Kinase, EC 2.7.1.73
   ATP + Inosine => ADP + proton + IMP  (cytosol)
   Genes: A31C_RS17415
   Rhea 21143; KEGG R01131; MetaNetX MNXR100845

Genes: WP_000423742.1, A31C_RS13870, 1182731.3.160_12.peg, 1182731.3.1198_9.peg, 1182731.3.2663_4.peg, 1182731.3.3331_3.peg, WP_000173461.1, A31C_RS10185, 1182731.3.3168.peg, A31C_RS17415, 1182731.3.159.peg, 1182731.3.3330_8.peg, 1182731.3.3307_10.peg, 1182731.3.3397_5_6.peg

Subsystem: Purine synthesis